SRR9205939.asm1 (Gibbons-Lab/2021_microbiome_course_data): Exchange and demand reactions
Organism: an organism or community that the file does not name
259 reactions.

Boundary reactions, cytosol, leaves the system: P-Cresol; Aminoacetaldehyde; S-Adenosyl-4-methylthio-2-oxobutanoate; Siroheme.
Boundary reactions, extracellular space, both ways: 1,4-alpha-D-glucan; 2',3'-Cyclic AMP; 2',3'-Cyclic CMP; 2',3'-Cyclic GMP; 2',3'-Cyclic UMP; 2,5-diketo-D-gluconate; 2-Aminoethylphosphonate; 2-Dehydro-D-gluconate; N 2 methyl 3 5 dinitrophenyl 4 methyl 3 5 dinitroaniline; 2 methylpropanoic acid; 2-Phosphoglycolate; N N bis 3 5 dinitrotolyl amine; 3 AMP; 3 CMP; 3-Methylbutanoic acid; 3 methylbutanoic acid; 3 UMP; 4-Aminobutanoate; 4-Amino-5-hydroxymethyl-2-methylpyrimidine; 4-Hydroxy-benzyl alcohol; 4-Hydroxyphenylacetate; Trans 4 Hydroxy L proline; 4 Oxopentanoate; 5-Dehydro-D-gluconate; 5'-deoxyribose; 5-Methylthio-D-ribose; L-alanine-L-glutamate; Alpha L Arabinan; L-Cysteate; 3 Hydroxy 7 phenylheptanoic acid; 3 Hydroxy 6 phenylhexanoic acid; 3 Hydroxy 8 phenyloctanoic acid; 3 Hydroxy 5 phenylpentanoic acic; 4-aminobenzoate-glutamate; L Arabinitol; Acetaldehyde; N-Acetyl-D-glucosamine; R Acetoin; Acetamide; Ala L asp L; Ala L glu L; Ala-L-Thr-L; L-Alanine; Ala-Gln; Ala-His; Ala-Leu; D-Alanyl-D-alanine; L-alanylglycine; Alginate 5 units of D mannuronate completelly acetylated; Allantoin; D Arabinose; L-Arabinose; Alpha-L-Arabinan (3 subunits); L-Arginine; L-Asparagine; L-Aspartate; Biotin; Butyrate (n-C4:0); Benzoate; Calcium; L-Carnosine; Cellobiose; Cys Gly; Choline; Choline sulfate; Chorismate; Citrate; Chloride; Carboxymycobactin T (R=8 carbon, final carbon is carboxyl group); CO2; Carbon monoxide; Coenzyme A; Co2+; L-Carnitine; Copper; L-Cysteine; 2,3-dihydroxybenzoate; Deoxyadenosine; Decanoate (n-C10:0); Deoxycytidine; Dextrin; Deoxyguanosine; Deoxyinosine; Deoxyribose; Deoxyuridine; 1-deoxy-D-xylulose; Enterochelin; Formaldehyde; Fe2+; Iron (Fe3+); Fe(III)dicitrate; 2-3-dihydroxybenzoylserine trimer-Fe-III; Ferrypyoverdine P putida KT2440 specific; Fe-enterobactin; Folate; D-Fructose; L-Fucose; Fumarate; D-Glucose 1-phosphate; Sn-Glycero-3-phosphoethanolamine; Beta D-Galactose; D-Galactose; D-Galactarate; D-Galactonate; D Galactarate; Galactitol; D-Galacturonate; Glycolaldehyde; D-Glucose; D-Gluconate; D-Glucuronate; L-Glutamine; L-Glutamate; Beta-1,3/1,4-glucan (Barley, n=4, Glc beta1->3,4 Glc); Beta-1,3/1,4-glucan (Barley, n=6, Glc beta1->3,4 Glc); Gly asn L; Gly asp L; Gly-Cys; Glycine; Gly-Gln; Gly glu L; Gly-Leu; Gly-Met; Gly-Phe; Gly pro L C7H12N2O3; Gly-Tyr; Glycine betaine; Glycerol 2-phosphate; Glycerol 3-phosphate; Glycolate; Glycine-glycine-glutamine tripeptide; Reduced glutathione; Guanine; Hydrogen; Hydrogen peroxide; H2O; Hydrogen sulfide; H+; Hydroxylamine; Bicarbonate; L-Histidine; Heptanoate; Hexanoate (n-C6:0); Isobutanol; L-Isoleucine; Indole; Myo-Inositol; Inosine; Iron bound extracellular staphyloferrin A; Iron bound extracellular staphyloferrin B.
Boundary reactions, extracellular space, both ways: Potassium; D-Lactate; L-Lactate; Lactose; L-Leucine; Laminaribiose; L-Lysine; Lysine-glutamine-glycine tripeptide; L-Lyxose; M-Xylene; D-Malate; L-Malate; Maltose; D-Mannose; 2(alpha-D-Mannosyl)-D-glycerate; Mannotetraose; Melibiose; Methanol; Met L ala L C8H16N2O3S; D-Methionine; L-Methionine; 1-O-methyl-Beta-D-glucuronate; L methionine R oxide; L Methionine S oxide; Magnesium; Manganese; Molybdate; Methanesulfonate; Nitrogen; Nicotinamide; Ammonium; NMN; Nitrite; Nitrate; Nitric oxide; O2; Octadecenoate (n-C18:1); Octanoate (n-C8:0); Oxalate; P-methyltoluene; Phenylacetaldehyde; Phenethylamine; L-Phenylalanine; 7 Phenylheptanoic acid; 6 Phenylhexanoic acid; Protoheme; 8 Phenyloctanoic acid; 5 phenylvaleric acid; Phosphate; Pimelate; Diphosphate; L-Proline; L-Prolinylglycine; O-Phospho-L-serine; Pentanoate; Putrescine; Pyoverdine P putida specific; Alpha-D-Ribose 5-phosphate; Raffinose; D-Ribose; Riboflavin C17H20N4O6; L-Rhamnose; Sulfur; Salicylate; Salmochelin-S4; Salmochelin-S4-Fe-III; D-Sorbitol; Selenate; L-Serine; Serine-glutamine-glycine tripeptide; Siroheme; Shikimate; Selenite; Sulfate; Spermidine; Staphyloferrin A; Staphyloferrin B; Succinate; Sucrose; D-tartrate; Taurine; Thiamin; L-Threonine; L-Threonine O-3-phosphate; Thymine; Thymidine; 2 4 6 Trinitrotoluene; Toluene; Trehalose; L-Tryptophan; Thiosulfate; Trithionate; L-Tyrosine; Undecaprenyl diphosphate; Undecaprenyl phosphate; UMP; Uracil; Urea; L-Valine; Xanthosine; Xylotriose; D-Xylose; Xylan (4 backbone units, 1 glcur side chain); Xylobiose; Zinc.